One subsystem of AGORA2 Klebsiella pneumoniae 1191100241, a genome-scale metabolic model of Klebsiella pneumoniae 1191100241, version 2.01: 25 reactions and 40 genes.
Reactions are grouped by the subsystem they have in other AGORA2 strains.

1. 4-amino-4-deoxychorismate synthase, EC 2.6.1.85
   chorismate + L-glutamine → 4-amino-4-deoxychorismate + L-glutamate  (cytoplasm)
   Genes: ISC_RS0119480 or ISC_RS0115700 or ISC_RS0116390
   MetaNetX MNXR30623

2. 4-aminobenzoate synthase, EC 4.1.3.38
   4-amino-4-deoxychorismate → 4-Aminobenzoate + proton + Pyruvate  (cytoplasm)
   Genes: WP_002900669.1 or ISC_RS0125795
   MetaNetX MNXR467

3. dihydropteroate synthase, EC 2.5.1.15
   2-Amino-4-hydroxy-6-hydroxymethyl-7,8-dihydropteridine + 4-Aminobenzoate → Dihydropteroate + Water  (cytoplasm)
   Genes: WP_002918371.1 or ISC_RS0113800 or WP_002898157.1
   MetaNetX MNXR1587

4. dihydrofolate synthase, EC 6.3.2.12
   ATP + Dihydropteroate + L-glutamate → ADP + 7,8-Dihydrofolate + proton + hydrogenphosphate  (cytoplasm)
   Genes: ISC_RS0105400 and ISC_RS0105400
   MetaNetX MNXR32670

5. dihydrofolate reductase, EC 1.5.1.3
   7,8-Dihydrofolate + Nicotinamide adenine dinucleotide phosphate ⇌ Folate + Nicotinamide adenine dinucleotide phosphate - reduced  (cytoplasm)
   Genes: ISC_RS0107085 or ISC_RS0110605 or ISC_RS0122685 or WP_019725375.1 or WP_002888320.1
   MetaNetX MNXR2269

6. Dihydrofolate Reductase, EC 1.5.1.3
   7,8-Dihydrofolate + proton + Nicotinamide adenine dinucleotide phosphate - reduced ⇌ Nicotinamide adenine dinucleotide phosphate + 5,6,7,8-Tetrahydrofolate  (cytoplasm)
   Genes: ISC_RS0107085 or WP_019725375.1 or WP_002888320.1 or ISC_RS0122685 or ISC_RS0110605
   Rhea 15012; KEGG R00939; MetaNetX MNXR97401

7. 5-Formyltetrahydrofolate:L-glutamate N-formiminotransferase
   5-formyltetrahydrofolate(2-) + L-glutamate ⇌ proton + N-Formyl-L-glutamate + 5,6,7,8-Tetrahydrofolate  (cytoplasm)
   Genes: WP_004150007.1 or ISC_RS0111210

8. TetrahydrofolateL-glutamate gamma-ligase (ADP-forming), EC 6.3.2.17
   ATP + L-glutamate + 5,6,7,8-Tetrahydrofolate → ADP + proton + hydrogenphosphate + Tetrahydrofolyl-[Glu](2)  (cytoplasm)
   Genes: ISC_RS0105400 and ISC_RS0105400
   MetaNetX MNXR82872

9. Glutamate formiminotransferase (EC 2.1.2.5) @ Glutamate formyltransferase
   5-Formiminotetrahydrofolate + L-glutamate ⇌ N-Formimidoyl-L-glutamate + proton + 5,6,7,8-Tetrahydrofolate  (cytoplasm)
   Genes: WP_004150007.1 or ISC_RS0111210
   MetaNetX MNXR32839

10. Glycine Cleavage System, EC 2.1.2.10
   Glycine + Nicotinamide adenine dinucleotide + 5,6,7,8-Tetrahydrofolate → Carbon dioxide + 5,10-Methylenetetrahydrofolate + Nicotinamide adenine dinucleotide - reduced + Ammonium  (cytoplasm)
   Genes: WP_004200267.1 or WP_019725295.1
   MetaNetX MNXR83036

11. methylenetetrahydrofolate reductase NADPH2, EC 1.5.1.20
   5-Methyltetrahydrofolate + Nicotinamide adenine dinucleotide phosphate ⇌ 2 proton + 5,10-Methylenetetrahydrofolate + Nicotinamide adenine dinucleotide phosphate - reduced  (cytoplasm)
   Genes: ISC_RS0100035 or WP_002882952.1
   MetaNetX MNXR3645

12. Methylenetetrahydrofolate Dehydrogenase (NADP), EC 1.5.1.5
   5,10-Methylenetetrahydrofolate + Nicotinamide adenine dinucleotide phosphate ⇌ 5,10-Methenyltetrahydrofolate + Nicotinamide adenine dinucleotide phosphate - reduced  (cytoplasm)
   Genes: ISC_RS0125570 and ISC_RS0125570
   Rhea 22815; KEGG R01220; MetaNetX MNXR101749

13. Methenyltetrahydrofolate Cyclohydrolase, EC 3.5.4.9
   Water + 5,10-Methenyltetrahydrofolate ⇌ 10-Formyltetrahydrofolate + proton  (cytoplasm)
   Genes: ISC_RS0125570 and ISC_RS0125570
   Rhea 23703; KEGG R01655; MetaNetX MNXR101748

14. Folylpolyglutamate Synthetase (10Fthf), EC 6.3.2.17
   10-Formyltetrahydrofolate + ATP + 4 L-glutamate → 10-formyltetrahydrofolate-[Glu](5) + ADP + 3 Water + proton + hydrogenphosphate  (cytoplasm)
   Genes: ISC_RS0105400 and ISC_RS0105400
   MetaNetX MNXR81305

15. formyltetrahydrofolate deformylase, EC 3.5.1.10
   10-Formyltetrahydrofolate + Water → Formate + proton + 5,6,7,8-Tetrahydrofolate  (cytoplasm)
   Genes: ISC_RS0110105 or WP_004151854.1
   MetaNetX MNXR2317

16. dihydropteroate synthase, EC 2.5.1.15
   2-Amino-4-hydroxy-6-hydroxymethyl-7,8-dihydropteridine diphosphate + 4-Aminobenzoate → Dihydropteroate + Diphosphate  (cytoplasm)
   Genes: WP_002918371.1 or ISC_RS0113800 or WP_002898157.1
   MetaNetX MNXR69004

17. alkaline phosphatase (Dihydroneopterin), EC 3.1.3.1
   7,8-dihydroneopterin 3-triphosphate(4-) + 3 Water → Dihydroneopterin + 2 proton + 3 hydrogenphosphate  (cytoplasm)
   Genes: ISC_RS0124615 or WP_004143408.1 or WP_004232385.1 or WP_002902516.1 or WP_002904861.1
   MetaNetX MNXR603

18. dihydroneopterin aldolase, EC 4.1.2.25
   Dihydroneopterin → 2-Amino-4-hydroxy-6-hydroxymethyl-7,8-dihydropteridine + glycolaldehyde  (cytoplasm)
   Genes: ISC_RS0114730
   MetaNetX MNXR1567

19. 2-amino-4-hydroxy-6-hydroxymethyldihydropteridine diphosphokinase, EC 2.7.6.3
   2-Amino-4-hydroxy-6-hydroxymethyl-7,8-dihydropteridine + ATP → 2-Amino-4-hydroxy-6-hydroxymethyl-7,8-dihydropteridine diphosphate + AMP + proton  (cytoplasm)
   Genes: WP_004151947.1 or ISC_RS0103945
   MetaNetX MNXR55638

20. Meso-diaminopimelate D-dehydrogenase, EC 1.4.1.16
   meso-2,6-Diaminoheptanedioate + Water + Nicotinamide adenine dinucleotide phosphate ⇌ proton + L-2-Amino-6-oxopimelate + Nicotinamide adenine dinucleotide phosphate - reduced + Ammonium  (cytoplasm)
   Genes: WP_004151574.1 or WP_002901393.1
   MetaNetX MNXR93769

21. 5-Formethyltetrahydrofolate Cyclo-Ligase, EC 6.3.3.2
   5-formyltetrahydrofolate(2-) + ATP → ADP + 5,10-Methenyltetrahydrofolate + hydrogenphosphate  (cytoplasm)
   Genes: ISC_RS0118415 or WP_002916490.1 or ISC_RS0127070 or WP_004199957.1 or WP_004200004.1
   Rhea 10491; KEGG R02301; MetaNetX MNXR99668

22. GTP 7, 8-8, 9-Dihydrolase, EC 3.5.4.16
   GTP + Water → Formamidopyrimidine nucleoside triphosphate  (cytoplasm)
   Genes: WP_019725441.1 or ISC_RS0121915
   MetaNetX MNXR2834

23. Formamidopyrimidine Nucleoside Triphosphate 7, 8-8, 9-Dihydrolase, EC 3.5.4.16
   Formamidopyrimidine nucleoside triphosphate + Water → 2,5-Diaminopyrimidine nucleoside triphosphate + Formate + proton  (cytoplasm)
   Genes: WP_019725441.1 or ISC_RS0121915
   MetaNetX MNXR85297

24. GTP 7, 8-8, 9-Dihydrolase, EC 3.5.4.16
   2,5-Diaminopyrimidine nucleoside triphosphate → 2,5-Diamino-6-(5-triphosphoryl-3,4-trihydroxy-2-oxopentyl)- amino-4-oxopyrimidine  (cytoplasm)
   Genes: ISC_RS0121915 or WP_019725441.1
   MetaNetX MNXR74388

25. 2-Amino-4-Hydroxy-6- (Erythro-1, 2, 3-Trihydroxypropyl) Dihydropteridine Triphosphate 7, 8-8, 9-Dihydrolase, EC 3.5.4.16
   7,8-dihydroneopterin 3-triphosphate(4-) + Water → 2,5-Diamino-6-(5-triphosphoryl-3,4-trihydroxy-2-oxopentyl)- amino-4-oxopyrimidine  (cytoplasm)
   Genes: ISC_RS0121915 or WP_019725441.1
   MetaNetX MNXR74304

Subsystem: Folate metabolism